295405.11 (emmamglass/PATHGENN): Ascorbate and aldarate metabolism
Organism: Bacteroides fragilis YCH46
4 reactions and 4 genes.
The model file names no subsystems; reactions are grouped by the subsystem or pathway that their identifiers have in BiGG, VMH, KEGG or MetaCyc, so a group may be only a fragment of its pathway.
Gene identifiers with a prefix, such as rhoz:GXP67_16440, appear to be sequence matches in KEGG and can belong to other species.

- L-Galactose + NAD <-> L-Galactono-1,4-lactone + NADH + H+ in the cytosol. L-Galactose:Nad+ 1-Oxidoreductase (EC 1.1.1.122, 1.1.1.316), encoded by rhoz:GXP67_16440.
- L-Gulonolactone + H2O <-> Gulonate + H+ in the cytosol. L-Gulono-1,4-lactone lactonohydrolase (EC 3.1.1.17, 3.1.1.25), encoded by psl:Psta_4204.
- Glucurone + 2 H2O + NAD <-> D-Glucarate + NADH + 3 H+ in the cytosol. D-Glucuronolactone:NAD+ oxidoreductase (EC 1.2.1.3), encoded by sld:T261_0279.
- L-Ascorbate 6-phosphate + H2O <-> 3-keto-L-gulonate-6-phosphate in the cytosol. L-ascorbate 6-phosphate lactonase (EC 3.1.1.-), encoded by plen:EIM92_01785.